187979.0 (lanl/friendlyNets): Riboflavin metabolism
Organism: Mitsuokella jalaludinii
10 reactions and 5 genes.
The model file names no subsystems; reactions are grouped by the subsystem or pathway that their identifiers have in BiGG, VMH, KEGG or MetaCyc, so a group may be only a fragment of its pathway.

1. D-ribulose 5-phosphate formate-lyase (L-3,4-dihydroxybutan-2-one 4-phosphate-forming) (rxn05040_c0), EC 4.1.99.12
   D-Ribulose5-phosphate -> Formate + 3-4-dihydroxy-2-butanone4-phosphate + H+  (cytosol)
   Genes: WP_055162509.1

2. 5-amino-6-(D-ribitylamino)uracil butanedionetransferase (rxn03080_c0), EC 2.5.1.78
   4--1-D-Ribitylamino-5-aminouracil + 3-4-dihydroxy-2-butanone4-phosphate -> 6-7-Dimethyl-8--1-D-ribityllumazine + 2 H2O + Phosphate + H+  (cytosol)
   Genes: WP_055162512.1

3. 6,7-Dimethyl-8-(1-D-ribityl)lumazine:6,7-dimethyl-8-(1-D-ribityl)lumazine 2,3-butanediyltransferase (rxn00048_c0), EC 2.5.1.9
   H+ + 2 6-7-Dimethyl-8--1-D-ribityllumazine -> Riboflavin + 4--1-D-Ribitylamino-5-aminouracil  (cytosol)
   Genes: WP_270528962.1

4. ATP:riboflavin 5'-phosphotransferase (rxn00392_c0), EC 2.7.1.26
   Riboflavin + ATP -> FMN + ADP + H+  (cytosol)
   Genes: WP_270528328.1

5. ATP:FMN adenylyltransferase (rxn00122_c0), EC 2.7.7.2
   ATP + FMN -> PPi + FAD  (cytosol)
   Genes: WP_270528328.1

6. GTP 7,8-8,9-dihydrolase (diphosphate-forming) (rxn00300_c0), EC 3.5.4.25
   3 H2O + GTP -> 2,5-Diamino-6-(5'-phosphoribosylamino)-4-pyrimidineone + PPi + Formate + 3 H+  (cytosol)
   Genes: WP_055162509.1

7. 2,5-Diamino-6-hydroxy-4-(5-phosphoribosylamino)-pyrimidine 2-aminohydrolase (rxn02475_c0), EC 3.5.4.26
   H2O + H+ + 2,5-Diamino-6-(5'-phosphoribosylamino)-4-pyrimidineone -> 5-Amino-6--5-phosphoribosylaminouracil + NH3  (cytosol)
   Genes: WP_270528963.1

8. 5-amino-6-(5-phosphoribitylamino)uracil:NADP+ 1'-oxidoreductase (rxn02474_c0), EC 1.1.1.193
   5-Amino-6--5-phosphoribitylaminouracil + NADP <-> NADPH + H+ + 5-Amino-6--5-phosphoribosylaminouracil  (cytosol)
   Genes: WP_270528963.1

9. 2,5-diamino-6-ribitylamino-4(3H)-pyrimidinone 5'-phosphate deaminase (rxn10506_c0), EC 3.5.4.-
   2,5-diamino-6-ribitylamino-4(3H)-pyrimidinone 5'-phosphate + H2O + H+ -> NH3 + 5-Amino-6--5-phosphoribitylaminouracil  (cytosol)
   Genes: WP_270528963.1

10. pyrimidine phosphatase (rxn05039_c0), EC 3.1.3.-, 3.1.3.104
   H2O + 5-Amino-6--5-phosphoribitylaminouracil -> Phosphate + 4--1-D-Ribitylamino-5-aminouracil  (cytosol)

Genes: WP_055162509.1, WP_270528328.1, WP_055162512.1, WP_270528962.1, WP_270528963.1